A KEGG organism pathway
Organism: Streptomyces sp. SirexAA-E (Prokaryotes > Bacteria > Actinomycetota > Streptomyces)
Derived from the reference map by orthology, which does not show that the pathway is active here.
Only part of this genome's gene assignments is listed here. (part 9 of 9)

Further reactions:
* Nicotinamide D-ribonucleotide <=> NAD+. NAD+ + H2O <=> AMP + Nicotinamide D-ribonucleotide (R00103, EC 3.6.1.22). Catalysed by NAD+ diphosphatase: SACTE_4416.
* Nicotinamide D-ribonucleotide <=> NAD+. ATP + Nicotinamide D-ribonucleotide <=> Diphosphate + NAD+ (R00137, EC 2.7.7.18). Catalysed by nicotinate-nucleotide adenylyltransferase: SACTE_1989.
* Nicotinamide D-ribonucleotide <=> Nicotinate D-ribonucleotide. Nicotinamide D-ribonucleotide + H2O <=> Nicotinate D-ribonucleotide + Ammonia (R02322, EC 3.5.1.42). Catalysed by nicotinamide-nucleotide amidase: SACTE_4924.
* L-Rhamnose <=> L-Rhamnulose (R02437, EC 5.3.1.14). Catalysed by L-rhamnose isomerase / sugar isomerase: SACTE_6450.
* L-Rhamnulose <=> L-Rhamnulose 1-phosphate. ATP + L-Rhamnulose <=> ADP + L-Rhamnulose 1-phosphate (R03014, EC 2.7.1.5). Catalysed by rhamnulokinase: SACTE_6448.
* Deoxycytidine <=> Deoxyuridine. Deoxycytidine + H2O <=> Deoxyuridine + Ammonia (R02485, EC 3.5.4.5). Catalysed by cytidine deaminase: SACTE_4149.
* Deoxyuridine <=> dUMP. ATP + Deoxyuridine <=> ADP + dUMP (R02099, EC 2.7.1.21). Catalysed by thymidine kinase: SACTE_5011.
* Deoxyuridine <=> dUMP. dUMP + H2O <=> Deoxyuridine + Orthophosphate (R02102, EC 3.1.3.5). Catalysed by 5'-nucleotidase: SACTE_3589; 5'-nucleotidase: SACTE_2318.
* Deoxyuridine <=> Uracil. Deoxyuridine + Orthophosphate <=> Uracil + 2-Deoxy-D-ribose 1-phosphate (R02484, EC 2.4.2.4, 2.4.2.1). Catalysed by thymidine phosphorylase: SACTE_4150; purine-nucleoside phosphorylase: SACTE_4176.
* (R)-S-Lactoylglutathione <=> Methylglyoxal. (R)-S-Lactoylglutathione <=> Glutathione + Methylglyoxal (R02530, EC 4.4.1.5). Catalysed by lactoylglutathione lyase: SACTE_6061.
* beta-D-Fructose 6-phosphate <=> alpha-D-Glucose 6-phosphate. alpha-D-Glucose 6-phosphate <=> beta-D-Fructose 6-phosphate (R02740, EC 5.3.1.9). Catalysed by glucose-6-phosphate isomerase: SACTE_1364.
* 2-Deoxy-D-ribose 1-phosphate <=> 2-Deoxy-D-ribose 5-phosphate (R02749, EC 5.4.2.7). Catalysed by phosphopentomutase: SACTE_0123.
* 2-Deoxy-D-ribose 5-phosphate <=> D-Glyceraldehyde 3-phosphate. 2-Deoxy-D-ribose 5-phosphate <=> D-Glyceraldehyde 3-phosphate + Acetaldehyde (R01066, EC 4.1.2.4). Catalysed by deoxyribose-phosphate aldolase: SACTE_4173.
* 2-Deoxy-D-ribose 5-phosphate <=> Deoxyribose. 2-Deoxy-D-ribose 5-phosphate + ADP <=> Deoxyribose + ATP (R02750, EC 2.7.1.15). Catalysed by ribokinase: SACTE_1456, SACTE_5762.
* 3-Oxoacyl-[acyl-carrier protein] <=> (3R)-3-Hydroxyacyl-[acyl-carrier protein]. (3R)-3-Hydroxyacyl-[acyl-carrier protein] + NADP+ <=> 3-Oxoacyl-[acyl-carrier protein] + NADPH + H+ (R02767, EC 1.1.1.100). Catalysed by 3-oxoacyl-[acyl-carrier protein] reductase: SACTE_0720, SACTE_1240, SACTE_1258, SACTE_1732, SACTE_2707, SACTE_3781, SACTE_5067, SACTE_5191, SACTE_5483, SACTE_6155.
* UDP-N-acetylmuramoyl-L-alanine <=> UDP-N-acetylmuramoyl-L-alanyl-D-glutamate. ATP + UDP-N-acetylmuramoyl-L-alanine + D-Glutamate <=> ADP + Orthophosphate + UDP-N-acetylmuramoyl-L-alanyl-D-glutamate (R02783, EC 6.3.2.9). Catalysed by UDP-N-acetylmuramoylalanine--D-glutamate ligase: SACTE_1515.
* UDP-N-acetylmuramoyl-L-alanyl-gamma-D-glutamyl-L-lysine <=> UDPMurNAc(oyl-L-Ala-D-gamma-Glu-L-Lys-D-Ala-D-Ala). ATP + UDP-N-acetylmuramoyl-L-alanyl-gamma-D-glutamyl-L-lysine + D-Alanyl-D-alanine <=> ADP + Orthophosphate + UDPMurNAc(oyl-L-Ala-D-gamma-Glu-L-Lys-D-Ala-D-Ala) (R04573, EC 6.3.2.10). Catalysed by UDP-N-acetylmuramoyl-tripeptide--D-alanyl-D-alanine ligase: SACTE_1517.
* UDPMurNAc(oyl-L-Ala-D-gamma-Glu-L-Lys-D-Ala-D-Ala) <=> MurAc(oyl-L-Ala-D-gamma-Glu-L-Lys-D-Ala-D-Ala)-diphospho-undecaprenol. UDPMurNAc(oyl-L-Ala-D-gamma-Glu-L-Lys-D-Ala-D-Ala) + di-trans,poly-cis-Undecaprenyl phosphate <=> UMP + MurAc(oyl-L-Ala-D-gamma-Glu-L-Lys-D-Ala-D-Ala)-diphospho-undecaprenol (R05629, EC 2.7.8.13). Catalysed by phospho-N-acetylmuramoyl-pentapeptide-transferase: SACTE_1516.
* MurAc(oyl-L-Ala-D-gamma-Glu-L-Lys-D-Ala-D-Ala)-diphospho-undecaprenol <=> Undecaprenyl-diphospho-N-acetylmuramoyl-(N-acetylglucosamine)-L-alanyl-gamma-D-glutamyl-L-lysyl-D-alanyl-D-alanine. MurAc(oyl-L-Ala-D-gamma-Glu-L-Lys-D-Ala-D-Ala)-diphospho-undecaprenol + UDP-N-acetyl-alpha-D-glucosamine <=> Undecaprenyl-diphospho-N-acetylmuramoyl-(N-acetylglucosamine)-L-alanyl-gamma-D-glutamyl-L-lysyl-D-alanyl-D-alanine + UDP (R05662, EC 2.4.1.227). Catalysed by UDP-N-acetylglucosamine--N-acetylmuramyl-(pentapeptide) pyrophosphoryl-undecaprenol N-acetylglucosamine transferase: SACTE_1513.
* Undecaprenyl-diphospho-N-acetylmuramoyl-(N-acetylglucosamine)-L-alanyl-gamma-D-glutamyl-L-lysyl-D-alanyl-D-alanine <=> Undecaprenyl-diphospho-N-acetylmuramoyl-(N-acetylglucosamine)-L-alanyl-D-isoglutaminyl-L-lysyl-D-alanyl-D-alanine. ATP + Undecaprenyl-diphospho-N-acetylmuramoyl-(N-acetylglucosamine)-L-alanyl-gamma-D-glutamyl-L-lysyl-D-alanyl-D-alanine + Ammonia <=> ADP + Orthophosphate + Undecaprenyl-diphospho-N-acetylmuramoyl-(N-acetylglucosamine)-L-alanyl-D-isoglutaminyl-L-lysyl-D-alanyl-D-alanine (R05030, EC 6.3.5.13). Catalysed by lipid II isoglutaminyl synthase (glutamine-hydrolysing): SACTE_0621; lipid II isoglutaminyl synthase (glutamine-hydrolysing): SACTE_0620.
* XTP <=> Xanthosine 5'-phosphate. XTP + H2O <=> Xanthosine 5'-phosphate + Diphosphate (R02720, EC 3.6.1.66). Catalysed by XTP/dITP diphosphohydrolase: SACTE_2379.
* Pantetheine <=> Pantetheine 4'-phosphate. ATP + Pantetheine <=> ADP + Pantetheine 4'-phosphate (R02971, EC 2.7.1.33). Catalysed by type I pantothenate kinase: SACTE_4004; type III pantothenate kinase: SACTE_2826.
* UDP-N-acetylmuramoyl-L-alanine <=> UDP-N-acetylmuramate. ATP + UDP-N-acetylmuramate + L-Alanine <=> ADP + Orthophosphate + UDP-N-acetylmuramoyl-L-alanine (R03193, EC 6.3.2.8). Catalysed by UDP-N-acetylmuramate--alanine ligase: SACTE_5287.
* O-Acetyl-L-homoserine <=> L-Cystathionine. O-Acetyl-L-homoserine + L-Cysteine <=> L-Cystathionine + Acetate (R03217, EC 2.5.1.48). Catalysed by cystathionine gamma-synthase: SACTE_4205.
* 4-Trimethylammoniobutanal <=> 4-Trimethylammoniobutanoate. 4-Trimethylammoniobutanal + NAD+ + H2O <=> 4-Trimethylammoniobutanoate + NADH + H+ (R03283, EC 1.2.1.3). Catalysed by aldehyde dehydrogenase (NAD+): SACTE_0871, SACTE_1149, SACTE_2724, SACTE_2864, SACTE_4172.
* 2-Carboxy-2,5-dihydro-5-oxofuran-2-acetate <=> 2-Oxo-2,3-dihydrofuran-5-acetate. 2-Carboxy-2,5-dihydro-5-oxofuran-2-acetate <=> 2-Oxo-2,3-dihydrofuran-5-acetate + CO2 (R03470, EC 4.1.1.44). Catalysed by 4-carboxymuconolactone decarboxylase: SACTE_6053; 3-oxoadipate enol-lactonase / 4-carboxymuconolactone decarboxylase: SACTE_5554.
* 2',3'-Cyclic AMP <=> 3'-AMP. 2',3'-Cyclic AMP + H2O <=> 3'-AMP (R03537, EC 3.1.4.16). Catalysed by 2',3'-cyclic-nucleotide 2'-phosphodiesterase / 3'-nucleotidase: SACTE_1434.
* 3'-AMP <=> Adenosine. 3'-AMP + H2O <=> Adenosine + Orthophosphate (R01562, EC 3.1.3.6). Catalysed by 2',3'-cyclic-nucleotide 2'-phosphodiesterase / 3'-nucleotidase: SACTE_1434.
* 2',3'-Cyclic UMP <=> 3'-UMP. 2',3'-Cyclic UMP + H2O <=> 3'-UMP (R03538, EC 3.1.4.16). Catalysed by 2',3'-cyclic-nucleotide 2'-phosphodiesterase / 3'-nucleotidase: SACTE_1434.
* 3'-UMP <=> Uridine. 3'-UMP + H2O <=> Uridine + Orthophosphate (R01877, EC 3.1.3.6). Catalysed by 2',3'-cyclic-nucleotide 2'-phosphodiesterase / 3'-nucleotidase: SACTE_1434.
* Carbamate <=> Carbamoyl phosphate. ATP + Carbamate <=> ADP + Carbamoyl phosphate (R01395, EC 6.3.5.5). Catalysed by carbamoyl-phosphate synthase large subunit: SACTE_0887; carbamoyl-phosphate synthase small subunit: SACTE_0888.
* D-Allose 6-phosphate <=> D-Allulose 6-phosphate (R09030, EC 5.3.1.6). Catalysed by ribose 5-phosphate isomerase B: SACTE_2049, SACTE_2967.
* L-Selenocysteine <=> L-Alanine + Hydrogen selenide. L-Selenocysteine + Reduced acceptor <=> Hydrogen selenide + L-Alanine + Acceptor (R03599, EC 4.4.1.16). Catalysed by cysteine desulfurase / selenocysteine lyase: SACTE_0750, SACTE_1344.
* 5,6-Dihydroxyindole <=> Indole-5,6-quinone. 2 5,6-Dihydroxyindole + Oxygen <=> 2 Indole-5,6-quinone + 2 H2O (R04884, EC 1.14.18.1). Catalysed by tyrosinase: SACTE_0308.
* 2-Dehydro-3-deoxy-L-fuconate <=> L-Fuconate. L-Fuconate <=> 2-Dehydro-3-deoxy-L-fuconate + H2O (R03688, EC 4.2.1.68). Catalysed by L-fuconate dehydratase: SACTE_1096.
* Phylloquinone <=> Phylloquinol. Phylloquinone + NADH + H+ <=> Phylloquinol + NAD+ (R03816, EC 1.6.5.2). Catalysed by NAD(P)H dehydrogenase (quinone): SACTE_5530; NAD(P)H dehydrogenase (quinone): SACTE_2859; NAD(P)H dehydrogenase (quinone): SACTE_0502, SACTE_3912, SACTE_5053.
* Glutaminyl-tRNA <=> L-Glutamyl-tRNA(Gln). Glutaminyl-tRNA + L-Glutamate + Orthophosphate + ADP <=> L-Glutamyl-tRNA(Gln) + L-Glutamine + ATP + H2O (R03905, EC 6.3.5.7). Catalysed by aspartyl-tRNA(Asn)/glutamyl-tRNA(Gln) amidotransferase subunit A: SACTE_4699; aspartyl-tRNA(Asn)/glutamyl-tRNA(Gln) amidotransferase subunit B: SACTE_4701; aspartyl-tRNA(Asn)/glutamyl-tRNA(Gln) amidotransferase subunit C: SACTE_4698.
* 2',3'-Cyclic CMP <=> 3'-CMP. 2',3'-Cyclic CMP + H2O <=> 3'-CMP (R03929, EC 3.1.4.16). Catalysed by 2',3'-cyclic-nucleotide 2'-phosphodiesterase / 3'-nucleotidase: SACTE_1434.
* 3'-CMP <=> Cytidine. 3'-CMP + H2O <=> Cytidine + Orthophosphate (R02370, EC 3.1.3.6). Catalysed by 2',3'-cyclic-nucleotide 2'-phosphodiesterase / 3'-nucleotidase: SACTE_1434.
* 2-Hydroxyglutarate <=> 2-Hydroxyglutaryl-CoA. Acetyl-CoA + 2-Hydroxyglutarate <=> Acetate + 2-Hydroxyglutaryl-CoA (R04000, EC 2.8.3.12). Catalysed by glutaconate CoA-transferase, subunit A: SACTE_5355; glutaconate CoA-transferase, subunit B: SACTE_5354.
* 3-Hydroxyisovaleryl-CoA <=> 3-Methylcrotonyl-CoA. 3-Hydroxyisovaleryl-CoA <=> 3-Methylcrotonyl-CoA + H2O (R04137, EC 4.2.1.17). Catalysed by enoyl-CoA hydratase: SACTE_3822, SACTE_4652, SACTE_6447; 3-hydroxyacyl-CoA dehydrogenase / enoyl-CoA hydratase / 3-hydroxybutyryl-CoA epimerase: SACTE_5896.
* Globoside <=> alpha-D-Galactosyl-(1->4)-beta-D-galactosyl-(1->4)-beta-D-glucosyl-(1<->1)-ceramide. alpha-D-Galactosyl-(1->4)-beta-D-galactosyl-(1->4)-beta-D-glucosyl-(1<->1)-ceramide + N-Acetyl-D-galactosamine <=> Globoside + H2O (R04184, EC 3.2.1.52). Catalysed by hexosaminidase: SACTE_2423, SACTE_4106.
* alpha-D-Galactosyl-(1->4)-beta-D-galactosyl-(1->4)-beta-D-glucosyl-(1<->1)-ceramide <=> Lactosylceramide. alpha-D-Galactosyl-(1->4)-beta-D-galactosyl-(1->4)-beta-D-glucosyl-(1<->1)-ceramide + H2O <=> D-Galactose + Lactosylceramide (R03618, EC 3.2.1.22). Catalysed by alpha-galactosidase: SACTE_6011, SACTE_6015.
* (2S,3S)-3-Hydroxy-2-methylbutanoyl-CoA <=> 2-Methylacetoacetyl-CoA. (2S,3S)-3-Hydroxy-2-methylbutanoyl-CoA + NAD+ <=> 2-Methylacetoacetyl-CoA + NADH + H+ (R04203, EC 1.1.1.35). Catalysed by 3-hydroxyacyl-CoA dehydrogenase / enoyl-CoA hydratase / 3-hydroxybutyryl-CoA epimerase: SACTE_5896.
* (2S,3S)-3-Hydroxy-2-methylbutanoyl-CoA <=> 2-Methylbut-2-enoyl-CoA. (2S,3S)-3-Hydroxy-2-methylbutanoyl-CoA <=> 2-Methylbut-2-enoyl-CoA + H2O (R04204, EC 4.2.1.17). Catalysed by enoyl-CoA hydratase: SACTE_3822, SACTE_4652, SACTE_6447; 3-hydroxyacyl-CoA dehydrogenase / enoyl-CoA hydratase / 3-hydroxybutyryl-CoA epimerase: SACTE_5896.
* 2-Methylbut-2-enoyl-CoA <=> (S)-2-Methylbutanoyl-CoA. (S)-2-Methylbutanoyl-CoA + Acceptor <=> 2-Methylbut-2-enoyl-CoA + Reduced acceptor (R03172, EC 1.3.8.5, 1.3.8.7). Catalysed by acyl-CoA dehydrogenase: SACTE_0452, SACTE_1129; short-chain 2-methylacyl-CoA dehydrogenase: SACTE_2272.
* 2-Pyrone-4,6-dicarboxylate <=> (1E)-4-Oxobut-1-ene-1,2,4-tricarboxylate. 2-Pyrone-4,6-dicarboxylate + H2O <=> (1E)-4-Oxobut-1-ene-1,2,4-tricarboxylate (R04277, EC 3.1.1.57). Catalysed by 2-pyrone-4,6-dicarboxylate lactonase: SACTE_0140.
* (1E)-4-Oxobut-1-ene-1,2,4-tricarboxylate <=> (1E,3E)-4-Hydroxybuta-1,3-diene-1,2,4-tricarboxylate (R07839, EC 5.3.2.8). Catalysed by 4-oxalomesaconate tautomerase: SACTE_0143.
* 4-Hydroxyphenylethanol <=> 4-Hydroxyphenylacetaldehyde. 4-Hydroxyphenylethanol + NAD+ <=> 4-Hydroxyphenylacetaldehyde + NADH + H+ (R04304, EC 1.1.1.90). Catalysed by aryl-alcohol dehydrogenase: SACTE_6146.
* O-1-Alk-1-enyl-2-acyl-sn-glycero-3-phosphoethanolamine <=> 1-Alkenyl-2-acylglycerol. O-1-Alk-1-enyl-2-acyl-sn-glycero-3-phosphoethanolamine + H2O <=> 1-Alkenyl-2-acylglycerol + Ethanolamine phosphate (R07381, EC 3.1.4.3). Catalysed by phospholipase C: SACTE_4702.
* 4-Carboxy-4-hydroxy-2-oxoadipate <=> (1E)-4-Oxobut-1-ene-1,2,4-tricarboxylate. 4-Carboxy-4-hydroxy-2-oxoadipate <=> (1E)-4-Oxobut-1-ene-1,2,4-tricarboxylate + H2O (R04478, EC 4.2.1.83). Catalysed by 4-oxalmesaconate hydratase: SACTE_0142.
* N-Acetyl-D-galactosaminyl-(N-acetylneuraminyl)-D-galactosyl-D-glucosylceramide <=> GM3. N-Acetyl-D-galactosaminyl-(N-acetylneuraminyl)-D-galactosyl-D-glucosylceramide + H2O <=> GM3 + N-Acetyl-D-galactosamine (R04586, EC 3.2.1.52). Catalysed by hexosaminidase: SACTE_2423, SACTE_4106.
* GM3 <=> Lactosylceramide. Lactosylceramide + N-Acetylneuraminate <=> GM3 + H2O (R03491, EC 3.2.1.18). Catalysed by sialidase-1: SACTE_5371.
* Cortolone <=> Tetrahydrocortisone. Cortolone + NAD+ <=> Tetrahydrocortisone + NADH + H+ (R04831, EC 1.1.1.53). Catalysed by 3alpha(or 20beta)-hydroxysteroid dehydrogenase: SACTE_6250.
* Cortol <=> Urocortisol. Cortol + NAD+ <=> Urocortisol + NADH + H+ (R04834, EC 1.1.1.53). Catalysed by 3alpha(or 20beta)-hydroxysteroid dehydrogenase: SACTE_6250.
* Pregnanediol <=> Pregnanolone. Pregnanediol + NAD+ <=> Pregnanolone + NADH + H+ (R04847, EC 1.1.1.53). Catalysed by 3alpha(or 20beta)-hydroxysteroid dehydrogenase: SACTE_6250.
* 3-(3-Hydroxyphenyl)propanoic acid <=> 3-(2,3-Dihydroxyphenyl)propanoate. 3-(3-Hydroxyphenyl)propanoic acid + Oxygen + NADH + H+ <=> 3-(2,3-Dihydroxyphenyl)propanoate + H2O + NAD+ (R06786, EC 1.14.13.127). Catalysed by 3-(3-hydroxy-phenyl)propionate hydroxylase: SACTE_4942.
* Phenylpropanoate <=> cis-3-(Carboxy-ethyl)-3,5-cyclo-hexadiene-1,2-diol. Phenylpropanoate + Oxygen + NADH + H+ <=> cis-3-(Carboxy-ethyl)-3,5-cyclo-hexadiene-1,2-diol + NAD+ (R06782, EC 1.14.12.19). Catalysed by 3-phenylpropionate/trans-cinnamate dioxygenase ferredoxin reductase component: SACTE_1538, SACTE_1921; 3-phenylpropionate/trans-cinnamate dioxygenase ferredoxin component: SACTE_1346.
* 5-Hydroxyindoleacetaldehyde <=> 5-Hydroxyindoleacetate. 5-Hydroxyindoleacetaldehyde + NAD+ + H2O <=> 5-Hydroxyindoleacetate + H+ + NADH (R04903, EC 1.2.1.3). Catalysed by aldehyde dehydrogenase (NAD+): SACTE_0871, SACTE_1149, SACTE_2724, SACTE_2864, SACTE_4172.
* Se-Methyl-L-selenocysteine <=> Methaneselenol. Se-Methyl-L-selenocysteine + H2O <=> Pyruvate + Ammonia + Methaneselenol (R09366, EC 4.4.1.1). Catalysed by cystathionine gamma-lyase: SACTE_3354.
* L-Selenocysteine <=> L-Selenocystathionine. O-Phosphorylhomoserine + L-Selenocysteine <=> L-Selenocystathionine + Orthophosphate (R04944, EC 2.5.1.48). Catalysed by cystathionine gamma-synthase: SACTE_4205.
* L-Selenocystathionine <=> Selenohomocysteine. L-Selenocystathionine + H2O <=> Selenohomocysteine + Ammonia + Pyruvate (R04941, EC 4.4.1.13). Catalysed by cysteine-S-conjugate beta-lyase: SACTE_3077.
* Selenohomocysteine <=> L-Selenomethionine. Selenohomocysteine + 5-Methyltetrahydropteroyltri-L-glutamate <=> L-Selenomethionine + Tetrahydropteroyltri-L-glutamate (R09365, EC 2.1.1.13, 2.1.1.14). Catalysed by 5-methyltetrahydrofolate--homocysteine methyltransferase: SACTE_1087; 5-methyltetrahydropteroyltriglutamate--homocysteine methyltransferase: SACTE_5081.
* L-Selenomethionine <=> Methaneselenol. L-Selenomethionine + H2O <=> Methaneselenol + Ammonia + 2-Oxobutanoate (R04770, EC 4.4.1.1, 4.4.1.11). Catalysed by cystathionine gamma-lyase: SACTE_3354; methionine-gamma-lyase: SACTE_0685.
* L-Selenomethionine <=> Selenomethionyl-tRNA(Met). ATP + L-Selenomethionine + tRNA(Met) <=> AMP + Diphosphate + Selenomethionyl-tRNA(Met) (R04773, EC 6.1.1.10). Catalysed by methionyl-tRNA synthetase: SACTE_3219.
* L-Selenocysteine <=> L-Selenocystathionine. O-Succinyl-L-homoserine + L-Selenocysteine <=> L-Selenocystathionine + Succinate (R04946, EC 2.5.1.48). Catalysed by cystathionine gamma-synthase: SACTE_4205.
* GA2 <=> Lactosylceramide. GA2 + H2O <=> Lactosylceramide + N-Acetyl-D-galactosamine (R03492, EC 3.2.1.52). Catalysed by hexosaminidase: SACTE_2423, SACTE_4106.
* 2',3'-Cyclic GMP <=> Guanosine 3'-phosphate. 2',3'-Cyclic GMP + H2O <=> Guanosine 3'-phosphate (R05135, EC 3.1.4.16). Catalysed by 2',3'-cyclic-nucleotide 2'-phosphodiesterase / 3'-nucleotidase: SACTE_1434.
* Guanosine 3'-phosphate <=> Guanosine. Guanosine 3'-phosphate + H2O <=> Guanosine + Orthophosphate (R02148, EC 3.1.3.6). Catalysed by 2',3'-cyclic-nucleotide 2'-phosphodiesterase / 3'-nucleotidase: SACTE_1434.
* trans-3-Chloroacrylic acid <=> trans-3-Chloroallyl aldehyde. trans-3-Chloroallyl aldehyde + H2O <=> trans-3-Chloroacrylic acid + 2 H+ (R05237, EC 1.2.1.3). Catalysed by aldehyde dehydrogenase (NAD+): SACTE_0871, SACTE_1149, SACTE_2724, SACTE_2864, SACTE_4172.
* trans-3-Chloroallyl aldehyde <=> trans-3-Chloro-2-propene-1-ol. trans-3-Chloro-2-propene-1-ol + NAD+ <=> trans-3-Chloroallyl aldehyde + NADH + H+ (R05233, EC 1.1.1.1). Catalysed by S-(hydroxymethyl)glutathione dehydrogenase / alcohol dehydrogenase: SACTE_1148; alcohol dehydrogenase, propanol-preferring: SACTE_6099.
* trans-3-Chloro-2-propene-1-ol <=> trans-1,3-Dichloropropene. trans-1,3-Dichloropropene + H2O <=> trans-3-Chloro-2-propene-1-ol + Hydrochloric acid (R05367, EC 3.8.1.5). Catalysed by haloalkane dehalogenase: SACTE_0581.
* cis-3-Chloroacrylic acid <=> cis-3-Chloroallyl aldehyde. cis-3-Chloroallyl aldehyde + H2O <=> cis-3-Chloroacrylic acid + 2 H+ (R05238, EC 1.2.1.3). Catalysed by aldehyde dehydrogenase (NAD+): SACTE_0871, SACTE_1149, SACTE_2724, SACTE_2864, SACTE_4172.
* cis-3-Chloroallyl aldehyde <=> cis-3-Chloro-2-propene-1-ol. cis-3-Chloro-2-propene-1-ol + NAD+ <=> cis-3-Chloroallyl aldehyde + NADH + H+ (R05234, EC 1.1.1.1). Catalysed by S-(hydroxymethyl)glutathione dehydrogenase / alcohol dehydrogenase: SACTE_1148; alcohol dehydrogenase, propanol-preferring: SACTE_6099.
* cis-3-Chloro-2-propene-1-ol <=> cis-1,3-Dichloropropene. cis-1,3-Dichloropropene + H2O <=> cis-3-Chloro-2-propene-1-ol + Hydrochloric acid (R05368, EC 3.8.1.5). Catalysed by haloalkane dehalogenase: SACTE_0581.
* Chloroacetic acid <=> Chloroacetaldehyde. Chloroacetaldehyde + NAD+ + H2O <=> Chloroacetic acid + NADH + H+ (R05286, EC 1.2.1.3). Catalysed by aldehyde dehydrogenase (NAD+): SACTE_0871, SACTE_1149, SACTE_2724, SACTE_2864, SACTE_4172.
* 2-Chloroethanol <=> 1,2-Dichloroethane. 1,2-Dichloroethane + H2O <=> 2-Chloroethanol + Hydrochloric acid (R05284, EC 3.8.1.5). Catalysed by haloalkane dehalogenase: SACTE_0581.
* Chloroacetic acid <=> Glycolate. Chloroacetic acid + H2O <=> Glycolate + Hydrochloric acid (R05287, EC 3.8.1.3). Catalysed by haloacetate dehalogenase: SACTE_0567, SACTE_5620.
* Adipate semialdehyde <=> Adipate. Adipate semialdehyde + NADP+ + H2O <=> Adipate + NADPH + H+ (R05099, EC 1.2.1.4). Catalysed by NADP-dependent aldehyde dehydrogenase: SACTE_1304.
* cis-2-Chloro-4-carboxymethylenebut-2-en-1,4-olide <=> 2-Chloromaleylacetate. cis-2-Chloro-4-carboxymethylenebut-2-en-1,4-olide + H2O <=> 2-Chloromaleylacetate (R05511, EC 3.1.1.45). Catalysed by carboxymethylenebutenolidase: SACTE_6487.
* Cobalt-precorrin 3 <=> Cobalt-precorrin 4. Cobalt-precorrin 3 + S-Adenosyl-L-methionine <=> Cobalt-precorrin 4 + S-Adenosyl-L-homocysteine (R05809, EC 2.1.1.131). Catalysed by precorrin-2 C20-methyltransferase / precorrin-3B C17-methyltransferase: SACTE_3449.
* L-Allothreonine <=> Glycine. L-Allothreonine <=> Glycine + Acetaldehyde (R06171, EC 4.1.2.48). Catalysed by threonine aldolase: SACTE_0512.
* (R,R)-Tartaric acid <=> 2-Hydroxy-3-oxosuccinate. (R,R)-Tartaric acid + NAD+ <=> 2-Hydroxy-3-oxosuccinate + NADH + H+ (R06180, EC 1.1.1.93). Catalysed by tartrate dehydrogenase/decarboxylase / D-malate dehydrogenase: SACTE_3460.
* (R)-Lipoate <=> Lipoyl-AMP. ATP + (R)-Lipoate <=> Diphosphate + Lipoyl-AMP (R07770, EC 6.3.1.20). Catalysed by lipoate---protein ligase: SACTE_5622.
* 4-Fluoromuconolactone <=> 2-Maleylacetate. 4-Fluoromuconolactone + H2O <=> 2-Maleylacetate + Hydrofluoric acid (R08121, EC 3.1.1.45). Catalysed by carboxymethylenebutenolidase: SACTE_6487.
* 7,9,12-Decaketide intermediate 4 <=> 7,9,12-Decaketide intermediate 5. 7,9,12-Decaketide intermediate 4 + NADPH + H+ <=> 7,9,12-Decaketide intermediate 5 + NADP+ (R09264, EC 1.1.1.-). Catalysed by ketoreductase: SACTE_6349.
* 1D-chiro-Inositol <=> 1-Keto-D-chiro-inositol. 1D-chiro-Inositol + NAD+ <=> 1-Keto-D-chiro-inositol + NADH + H+ (R09951, EC 1.1.1.369). Catalysed by myo-inositol 2-dehydrogenase / D-chiro-inositol 1-dehydrogenase: SACTE_5491.
* Linamarin <=> Acetone cyanohydrin. Linamarin + H2O <=> Acetone cyanohydrin + beta-D-Glucose (R10040, EC 3.2.1.21). Catalysed by beta-glucosidase: SACTE_4719, SACTE_4739, SACTE_5460, SACTE_5815; beta-glucosidase: SACTE_0318, SACTE_2286, SACTE_4332, SACTE_4737, SACTE_5226, SACTE_5316.
* (S)-2-Aminobutanoate <=> 2-Oxobutanoate. (S)-2-Aminobutanoate + 2-Oxoglutarate <=> 2-Oxobutanoate + L-Glutamate (R10991, EC 2.6.1.42). Catalysed by branched-chain amino acid aminotransferase: SACTE_0950, SACTE_4728.
* (S)-2-Aminobutanoate <=> gamma-L-Glutamyl-L-2-aminobutyrate. ATP + L-Glutamate + (S)-2-Aminobutanoate <=> ADP + Orthophosphate + gamma-L-Glutamyl-L-2-aminobutyrate (R10993, EC 6.3.2.2). Catalysed by glutamate---cysteine ligase: SACTE_6225.
* (R)-Lipoate <=> Enzyme N6-(lipoyl)lysine. ATP + (R)-Lipoate + [Lipoyl-carrier protein]-L-lysine <=> Protein N6-(lipoyl)lysine + AMP + Diphosphate (R11143, EC 6.3.1.20). Catalysed by lipoate---protein ligase: SACTE_5622.
* Isomaltose <=> D-Glucose. Isomaltose + H2O <=> alpha-D-Glucose + D-Glucose (R01718, EC 3.2.1.10). Catalysed by oligo-1,6-glucosidase: SACTE_6284.
* (R)-Lipoate <=> Lipoylprotein. ATP + (R)-Lipoate + Glycine cleavage system H <=> Lipoylprotein + AMP + Diphosphate (R12433, EC 6.3.1.20). Catalysed by lipoate---protein ligase: SACTE_5622.
* Dihydrolipoate <=> Dihydrolipoyl-AMP. ATP + Dihydrolipoate <=> Dihydrolipoyl-AMP + Diphosphate (R12434). Catalysed by lipoate---protein ligase: SACTE_5622.
* Bilirubin <=> Biliverdin. Bilirubin + Oxidised coenzyme F420-(gamma-Glu)n <=> Biliverdin + Reduced coenzyme F420-(gamma-Glu)n (R12481, EC 1.3.98.-). Catalysed by F420H(2)-dependent biliverdin reductase: SACTE_0580, SACTE_3089.
* Daidzin <=> Daidzein. Daidzin + H2O <=> Daidzein + beta-D-Glucose (R13051, EC 3.2.1.21). Catalysed by beta-glucosidase: SACTE_4719, SACTE_4739, SACTE_5460, SACTE_5815; beta-glucosidase: SACTE_0318, SACTE_2286, SACTE_4332, SACTE_4737, SACTE_5226, SACTE_5316.
* Acyl-[acyl-carrier protein] + Malonyl-[acyl-carrier protein] <=> 3-Oxoacyl-[acyl-carrier protein] + CO2 + Acyl-carrier protein (R02768, EC 2.3.1.179). Catalysed by 3-oxoacyl-[acyl-carrier-protein] synthase II: SACTE_1889, SACTE_5280, SACTE_5421.
* 1,3,4,6-Tetrachloro-1,4-cyclohexadiene + H2O <=> 2,4,5-Trichloro-2,5-cyclohexadiene-1-ol + Hydrochloric acid (R05369, EC 3.8.1.5). Catalysed by haloalkane dehalogenase: SACTE_0581.
* 2,4,5-Trichloro-2,5-cyclohexadiene-1-ol + H2O <=> 2,5-Dichloro-2,5-cyclohexadiene-1,4-diol + Hydrochloric acid (R05370, EC 3.8.1.5). Catalysed by haloalkane dehalogenase: SACTE_0581.

Other genes on the map:
* SACTE_2590: Stearoyl-CoA 9-desaturase [K00507; EC 1.14.19.1]
* SACTE_4564: ATP synthase F0, B subunit [K02109]
* SACTE_4566: ATP synthase F1, alpha subunit [K02111; EC 7.1.2.2, 7.2.2.1]
* SACTE_4568: ATP synthase F1, beta subunit [K02112; EC 7.1.2.2, 7.2.2.1]
* SACTE_0314: cytochrome c oxidase, subunit I [K02274; EC 7.1.1.9]
* SACTE_1581: cytochrome c oxidase, subunit I [K02274; EC 7.1.1.9]
* SACTE_5090: cytochrome c oxidase, subunit I [K02274; EC 7.1.1.9]
* SACTE_6459: cytochrome c oxidase, subunit I [K02274; EC 7.1.1.9]
* SACTE_1582: cytochrome c oxidase, subunit II [K02275; EC 7.1.1.9]
* SACTE_1577: Cytochrome-c oxidase [K02276; EC 7.1.1.9]
* SACTE_4472: glucosamine-6-phosphate isomerase [K02564; EC 3.5.99.6]
* SACTE_1519: Peptidoglycan glycosyltransferase [K03587; EC 3.4.16.4]
* SACTE_0609: NADH dehydrogenase (ubiquinone) [K03885; EC 1.6.5.9]
* SACTE_2552: FAD-dependent pyridine nucleotide-disulfide oxidoreductase [K03885; EC 1.6.5.9]
* SACTE_3546: FAD-dependent pyridine nucleotide-disulfide oxidoreductase [K03885; EC 1.6.5.9]
* SACTE_5793: FAD-dependent pyridine nucleotide-disulfide oxidoreductase [K03885; EC 1.6.5.9]
* SACTE_1576: cytochrome c class I [K03889; EC 7.1.1.8]
* SACTE_1575: Rieske (2Fe-2S) iron-sulfur domain protein [K03890; EC 7.1.1.8]
* SACTE_0316: Cytochrome b/b6 domain protein [K03891; EC 7.1.1.8]
* SACTE_1574: Cytochrome b/b6 domain protein [K03891; EC 7.1.1.8]
* SACTE_4532: Peptidoglycan glycosyltransferase [K05364]
* SACTE_4291: Peptidoglycan glycosyltransferase [K05366; EC 2.4.99.28, 3.4.16.4]
* SACTE_2029: penicillin-binding protein 2 [K05515; EC 3.4.16.4]
* SACTE_2675: peptidase S11 D-alanyl-D-alanine carboxypeptidase 1 [K07258; EC 3.4.16.4]
* SACTE_3235: peptidase S11 D-alanyl-D-alanine carboxypeptidase 1 [K07258; EC 3.4.16.4]
* SACTE_4094: peptidase S11 D-alanyl-D-alanine carboxypeptidase 1 [K07258; EC 3.4.16.4]
* SACTE_6549: peptidase S11 D-alanyl-D-alanine carboxypeptidase 1 [K07258; EC 3.4.16.4]
* SACTE_2854: D-alanyl-D-alanine carboxypeptidase/D-alanyl-D-alanine-endopeptidase [K07259; EC 3.4.16.4, 3.4.21.-]
* SACTE_0638: L-lysine 6-monooxygenase (NADPH) [K10531; EC 1.14.13.195, 1.14.13.196]
* SACTE_4055: DoxX family protein [K16937; EC 1.8.5.2]
* SACTE_1580: Cytochrome-c oxidase [K27109; EC 7.1.1.9]

Name of this pathway: Metabolic pathways - Streptomyces sp. SirexAA-E
KEGG pathway ssx01100

Modules complete in this genome:
* Valine/isoleucine biosynthesis, pyruvate => valine / 2-oxobutanoate => isoleucine (M00019)
* Serine biosynthesis, glycerate-3P => serine (M00020)
* GABA (gamma-Aminobutyrate) shunt (M00027)
* Riboflavin biosynthesis, plants and bacteria, GTP => riboflavin/FMN/FAD (M00125)
* C10-C20 isoprenoid biosynthesis, bacteria (M00364)
* C10-C20 isoprenoid biosynthesis, archaea (M00365)
* Histidine biosynthesis, PRPP => histidine (M00026)
* Ornithine biosynthesis, glutamate => ornithine (M00028)
* De novo purine biosynthesis, PRPP + glutamine => IMP (M00048)
* Adenine ribonucleotide biosynthesis, IMP => ADP,ATP (M00049)
* Guanine ribonucleotide biosynthesis, IMP => GDP,GTP (M00050)
* Pyrimidine ribonucleotide biosynthesis, UMP => UDP/UTP,CDP/CTP (M00052)
* Ectoine biosynthesis, aspartate => ectoine (M00033)
* Deoxyribonucleotide biosynthesis, ADP/GDP/CDP/UDP => dATP/dGTP/dCTP/dUTP (M00053)
* beta-Oxidation, acyl-CoA synthesis (M00086)
* Cysteine biosynthesis, homocysteine + serine => cysteine (M00338)
* NADH:quinone oxidoreductase, prokaryotes (M00144)
* Succinate dehydrogenase, prokaryotes (M00149)
* Citrate cycle, first carbon oxidation, oxaloacetate => 2-oxoglutarate (M00010)
* Citrate cycle, second carbon oxidation, 2-oxoglutarate => oxaloacetate (M00011)
* Glycolysis, core module involving three-carbon compounds (M00002)
* Gluconeogenesis, oxaloacetate => fructose-6P (M00003)
* Pentose phosphate pathway (Pentose phosphate cycle) (M00004)
* PRPP biosynthesis, ribose-5P => PRPP (M00005)
* Pentose phosphate pathway, oxidative phase, glucose-6P => ribulose-5P (M00006)
* Glycolysis (Embden-Meyerhof pathway), glucose => pyruvate (M00001)
* NAD biosynthesis, aspartate => quinolinate => NAD (M00115)
* Pantothenate biosynthesis, valine/L-aspartate => pantothenate (M00119)
* Pentose phosphate pathway, non-oxidative phase, fructose-6P => ribose-5P (M00007)
* Citrate cycle (TCA cycle, Krebs cycle) (M00009)
* Proline biosynthesis, glutamate => proline (M00015)
* Lysine biosynthesis, succinyl-DAP pathway, aspartate => lysine (M00016)
* Methionine biosynthesis, aspartate => homoserine => methionine (M00017)
* Threonine biosynthesis, aspartate => homoserine => threonine (M00018)
* Coenzyme A biosynthesis, pantothenate => CoA (M00120)
* Heme biosynthesis, plants and bacteria, glutamate => heme (M00121)
* Cobalamin biosynthesis, cobyrinate a,c-diamide => cobalamin (M00122)
* Biotin biosynthesis, pimeloyl-ACP/CoA => biotin (M00123)
* C5 isoprenoid biosynthesis, non-mevalonate pathway (M00096)
* Lycopene biosynthesis, geranylgeranyl-PP => lycopene (M00097)
* Assimilatory sulfate reduction, sulfate => H2S (M00176)
* Purine degradation, xanthine => urea (M00546)
* Cytochrome bc1 complex respiratory unit (M00151)
* Cytochrome c oxidase, prokaryotes (M00155)
* UDP-Glc biosynthesis, Glc => UDP-Glc (M00549)
* Glycine cleavage system (M00621)
* Galactose degradation, Leloir pathway, galactose => alpha-D-glucose-1P (M00632)
* UDP-Gal biosynthesis, Gal => UDP-Gal (M00554)
* Isoleucine biosynthesis, threonine => 2-oxobutanoate => isoleucine (M00570)
* F-type ATPase, prokaryotes and chloroplasts (M00157)
* Phosphate acetyltransferase-acetate kinase pathway, acetyl-CoA => acetate (M00579)
* Leucine biosynthesis, 2-oxoisovalerate => 2-oxoisocaproate (M00432)
* CAM (Crassulacean acid metabolism), dark (M00168)
* Pyruvate oxidation, pyruvate => acetyl-CoA (M00307)
* beta-Oxidation (M00087)
* Phosphatidylethanolamine (PE) biosynthesis, PA => PS => PE (M00093)
* Arginine biosynthesis, ornithine => arginine (M00844)
* Siroheme biosynthesis, glutamyl-tRNA => siroheme (M00846)
* dTDP-L-Rha biosynthesis, Glc-1P => dTDP-L-Rha (M00793)
* Lipoic acid biosynthesis, plants and bacteria, octanoyl-ACP => dihydrolipoyl-E2/H (M00881)
* Pyrimidine deoxyribonucleotide biosynthesis, UDP => dTTP (M00938)
* Proline degradation, proline => glutamate (M00970)
* Proline metabolism (M00972)
* Heme biosynthesis, bacteria, glutamyl-tRNA => coproporphyrin III => heme (M00926)
* UDP-GlcNAc biosynthesis, prokaryotes, Fru-6P => UDP-GlcNAc (M00909)
* Pyridoxal phosphate biosynthesis, R5P + glyceraldehyde-3P + glutamine => pyridoxal-P (M00916)
* Menaquinone biosynthesis, futalosine pathway (M00930)
* UDP-MurNAc biosynthesis, Fru-6P => UDP-MurNAc (M00995)
* GDP-L-Fuc biosynthesis, GDP-Man => GDP-L-Fuc (M01016)
* Ornithine-ammonia cycle (M00978)
* GDP-D-Rha4N biosynthesis, Fru-6P => GDP-D-Rha4N (M01006)
* GDP-Man biosynthesis, Fru-6P => GDP-Man (M01000)

Related pathways:
* Glycolysis / Gluconeogenesis; Citrate cycle (TCA cycle); Pentose phosphate pathway; Pentose and glucuronate interconversions; Fructose and mannose metabolism; Galactose metabolism; Ascorbate and aldarate metabolism; Fatty acid biosynthesis; Fatty acid degradation; Mycolic acid biosynthesis; Steroid biosynthesis; Ubiquinone and other terpenoid-quinone biosynthesis; Oxidative phosphorylation; Arginine biosynthesis; Purine metabolism; Pyrimidine metabolism; Alanine, aspartate and glutamate metabolism; Tetracycline biosynthesis; Glycine, serine and threonine metabolism; Monobactam biosynthesis; Cysteine and methionine metabolism; Valine, leucine and isoleucine degradation; Valine, leucine and isoleucine biosynthesis; Lysine biosynthesis; Lysine degradation; Penicillin and cephalosporin biosynthesis; Arginine and proline metabolism; Carbapenem biosynthesis; Histidine metabolism; Tyrosine metabolism; Phenylalanine metabolism; Chlorocyclohexane and chlorobenzene degradation; Benzoate degradation; Fluorobenzoate degradation; Tryptophan metabolism; Phenylalanine, tyrosine and tryptophan biosynthesis; Novobiocin biosynthesis; Phenazine biosynthesis; beta-Alanine metabolism; Taurine and hypotaurine metabolism; Phosphonate and phosphinate metabolism; Selenocompound metabolism; Cyanoamino acid metabolism; D-Amino acid metabolism; Glutathione metabolism; Starch and sucrose metabolism; Other glycan degradation; Other types of O-glycan biosynthesis; Mannose type O-glycan biosynthesis; Amino sugar and nucleotide sugar metabolism; Streptomycin biosynthesis; Polyketide sugar unit biosynthesis; Acarbose and validamycin biosynthesis; Lipopolysaccharide biosynthesis; O-Antigen nucleotide sugar biosynthesis; O-Antigen repeat unit biosynthesis; Exopolysaccharide biosynthesis; Peptidoglycan biosynthesis; Teichoic acid biosynthesis; Glycerolipid metabolism; Inositol phosphate metabolism; Glycerophospholipid metabolism; alpha-Linolenic acid metabolism; Sphingolipid metabolism; Pyruvate metabolism; Dioxin degradation; Xylene degradation; Toluene degradation; Chloroalkane and chloroalkene degradation; Naphthalene degradation; Aminobenzoate degradation; Glyoxylate and dicarboxylate metabolism; Nitrotoluene degradation; Propanoate metabolism; Styrene degradation; Butanoate metabolism; C5-Branched dibasic acid metabolism; One carbon pool by folate; Methane metabolism; Carbon fixation by Calvin cycle; Other carbon fixation pathways; Thiamine metabolism; Riboflavin metabolism; Vitamin B6 metabolism; Nicotinate and nicotinamide metabolism; Pantothenate and CoA biosynthesis; Biotin metabolism; Lipoic acid metabolism; Folate biosynthesis; Porphyrin metabolism; Terpenoid backbone biosynthesis; Carotenoid biosynthesis; Pinene, camphor and geraniol degradation; Sesquiterpenoid and triterpenoid biosynthesis; Nitrogen metabolism; Sulfur metabolism; Caprolactam degradation; Degradation of flavonoids; Steroid degradation; Biosynthesis of various plant secondary metabolites; Biosynthesis of unsaturated fatty acids; Biosynthesis of siderophore group nonribosomal peptides; Biosynthesis of type II polyketide backbone; Biosynthesis of type II polyketide products; Biosynthesis of enediyne antibiotics
